One subsystem of S37_minglc_871_04-11-2021 (andreas-wagner-uzh/community-assembly-2022), a genome-scale metabolic model of an organism or community that the file does not name: 10 reactions.
The model file names no subsystems; reactions are grouped by the subsystem or pathway that their identifiers have in BiGG, VMH, KEGG or MetaCyc, so a group may be only a fragment of its pathway.

- H2O + CTP => NH3 + UTP in the cytosol. CTP aminohydrolase, no gene assigned.
- H2O + 56dura => 3-Ureidopropanoate in the cytosol. 5,6-Dihydrouracil amidohydrolase, no gene assigned.
- H2O + 3-Ureidopropanoate => CO2 + NH3 + ala-B in the cytosol. N-Carbamoyl-beta-alanine amidohydrolase, no gene assigned.
- 2 H2O + dCTP => PPi + NH3 + dump in the cytosol. dCTP aminohydrolase (dUMP-forming), no gene assigned.
- Phosphate + uri <=> ura + Ribose 1-phosphate in the cytosol. Uridine:orthophosphate ribosyltransferase, no gene assigned.
- csn + Ribose 1-phosphate => Phosphate + cytd in the cytosol. Cytidine:orthophosphate alpha-D-ribosyltransferase, no gene assigned.
- uri + dCTP => ump + dcdp in the cytosol. dCTP:uridine 5'-phosphotransferase, no gene assigned.
- NAD + Dihydrothymine <=> NADH + H+ + thym in the cytosol. 5,6-Dihydrothymine:NAD+ oxidoreductase, no gene assigned.
- uri + TTP => ump + dTDP in the cytosol. dTTP:uridine 5'-phosphotransferase, no gene assigned.
- H2O + dTDP => Phosphate + dtmp in the cytosol. dTDP diphosphohydrolase, no gene assigned.

Subsystem: Pyrimidine metabolism